starch biosynthesis in an organism or community that the file does not name
Subsystem of C_beijerinckii_791 (DriesClose/Validation-PaRMMoSaHN), a genome-scale metabolic model of an organism or community that the file does not name. It holds 15 reactions and 7 genes.

- ATP + Glucose-1-phosphate <=> PPi + ADPglucose in the cytosol. ATP:alpha-D-glucose-1-phosphate adenylyltransferase (EC 2.7.7.27), encoded by HFBJIN_25090.
- ADPglucose + glycogen(n-1) => ADP + Glycogen in the cytosol. glycogen synthase (ADPGlc) (EC 2.4.1.21), encoded by HFBJIN_25105.
- Amylose <=> Glycogen in the cytosol. 1,4-alpha-glucan branching enzyme (EC 2.4.1.18), encoded by HFBJIN_25110.
- Glucose-1-phosphate <=> D-glucose-6-phosphate in the cytosol. alpha-D-Glucose 1-phosphate 1,6-phosphomutase (EC 5.4.2.2, 2.7.5.1), encoded by HFBJIN_05355.
- D-glucose-6-phosphate <=> D-fructose-6-phosphate in the cytosol. D-glucose-6-phosphate aldose-ketose-isomerase (EC 5.3.1.9), encoded by HFBJIN_01820.
- beta-D-Glucose 6-phosphate <=> D-fructose-6-phosphate in the cytosol. beta-D-Glucose 6-phosphate ketol-isomerase (EC 5.3.1.9), encoded by HFBJIN_01820.
- D-glucose-6-phosphate <=> beta-D-Glucose 6-phosphate in the cytosol. alpha-D-Glucose 6-phosphate ketol-isomerase (EC 5.3.1.9), encoded by HFBJIN_01820.
- Glucose-1-phosphate <=> beta-D-Glucose 6-phosphate in the cytosol. alpha-D-glucose 1,6-phosphomutase (EC 5.4.2.2, 2.7.5.1), encoded by HFBJIN_05355.
- Ribose 1-phosphate <=> ribose-5-phosphate in the cytosol. D-Ribose 1,5-phosphomutase (EC 5.4.2.7, 2.7.5.6), encoded by HFBJIN_05355 or HFBJIN_16230.
- alpha-D-Hexose 1-phosphate <=> alpha-D-Hexose 6-phosphate in the cytosol. alpha-D-Hexose 1-phosphate 1,6-phosphomutase (EC 5.4.2.2, 2.7.5.1), encoded by HFBJIN_05355.
- branching glycogen => Glycogen in the cytosol. 1,4-alpha-glucan branching enzyme (glycogen -> bglycogen) (EC 2.4.1.18), encoded by HFBJIN_25110.
- Ribose 1-phosphate <=> alpha-D-Ribose 5-phosphate in the cytosol. D-Ribose 1,5-phosphomutase (EC 5.4.2.7, 2.7.5.6), encoded by HFBJIN_05355 or HFBJIN_16230.
- 6-O-phosphonato-alpha-D-glucopyranose <=> 6-O-phosphonato-beta-D-fructofuranose in the cytosol. alpha-D-Glucose 6-phosphate ketol-isomerase (EC 5.3.1.9), encoded by HFBJIN_01820.
- H2O + 4 ATP + 4 Glucose-1-phosphate => 4 PPi + 4 ADP + glycogen(n-1) in the cytosol. rxn90051_c0 (EC 2.4.1.21), encoded by HFBJIN_25105.
- H2O + Glycogen => Maltose + Amylotriose in the extracellular space. debranching enzyme, glycogen α-1,6-glucanohydrolase (EC 3.2.1.68), encoded by HFBJIN_12865.